AGORA2 Sarcina nov ERR1022372: Galactose metabolism
Organism: Sarcina nov ERR1022372
6 reactions and 14 genes.

1. UTP-Glucose-1-Phosphate Uridylyltransferase, EC 2.7.7.9
   D-Glucose 1-phosphate + proton + UTP ⇌ Diphosphate + UDPglucose  (cytosol)
   Genes: ERR1022372.contigs.RAST.CDS.2882 or ERR1022372.contigs.RAST.CDS.1621 or ERR1022372.contigs.RAST.CDS.2269 or ERR1022372.contigs.RAST.CDS.106
   MetaNetX MNXR69105

2. UDPglucose 4-Epimerase, EC 5.1.3.2
   UDPglucose ⇌ UDP-D-galactose(2-)  (cytosol)
   Genes: ERR1022372.contigs.RAST.CDS.2079 or ERR1022372.contigs.RAST.CDS.2275
   KEGG R00291; MetaNetX MNXR105057

3. Galactose-1-Phosphate Uridylyltransferase, EC 2.7.7.10, 2.7.7.64
   D-galactopyranose 1-phosphate + proton + UTP ⇌ Diphosphate + UDP-D-galactose(2-)  (cytosol)
   Genes: ERR1022372.contigs.RAST.CDS.553
   Rhea 14212; KEGG R00502; MetaNetX MNXR100014

4. b-galactosidase, EC 3.2.1.23
   Water + Lactose → D-Galactose + D-glucose  (cytosol)
   Genes: ERR1022372.contigs.RAST.CDS.210 or ERR1022372.contigs.RAST.CDS.2404 or ERR1022372.contigs.RAST.CDS.1504 or ERR1022372.contigs.RAST.CDS.2526 or ERR1022372.contigs.RAST.CDS.1503
   MetaNetX MNXR93705

5. Galactokinase, EC 2.7.1.6
   ATP + D-Galactose → ADP + D-galactopyranose 1-phosphate + proton  (cytosol)
   Genes: ERR1022372.contigs.RAST.CDS.554
   MetaNetX MNXR32659

6. Tagatose-bisphosphate aldolase, EC 4.1.2.40
   D-Tagatose 1,6-biphosphate ⇌ Dihydroxyacetone phosphate + Glyceraldehyde 3-phosphate  (cytosol)
   Genes: ERR1022372.contigs.RAST.CDS.3101
   MetaNetX MNXR51075

Genes: ERR1022372.contigs.RAST.CDS.554, ERR1022372.contigs.RAST.CDS.553, ERR1022372.contigs.RAST.CDS.2882, ERR1022372.contigs.RAST.CDS.1621, ERR1022372.contigs.RAST.CDS.2269, ERR1022372.contigs.RAST.CDS.106, ERR1022372.contigs.RAST.CDS.210, ERR1022372.contigs.RAST.CDS.2404, ERR1022372.contigs.RAST.CDS.1504, ERR1022372.contigs.RAST.CDS.2526, ERR1022372.contigs.RAST.CDS.1503, ERR1022372.contigs.RAST.CDS.3101, ERR1022372.contigs.RAST.CDS.2079, ERR1022372.contigs.RAST.CDS.2275